1496.0 (lanl/friendlyNets): Citrate cycle (TCA cycle)
Organism: Clostridioides difficile
6 reactions and 17 genes.
The model file names no subsystems; reactions are grouped by the subsystem or pathway that their identifiers have in BiGG, VMH, KEGG or MetaCyc, so a group may be only a fragment of its pathway.

1. Pyruvate:carbon-dioxide ligase (ADP-forming), EC 6.4.1.1
   ATP + Pyruvate + H2CO3 → ADP + Phosphate + Oxaloacetate + H+  (cytosol)
   Genes: WP_262053209.1 or WP_262052868.1

2. acetyl-CoA:oxaloacetate C-acetyltransferase (thioester-hydrolysing), EC 2.3.3.1, 2.3.3.16, 2.3.3.3
   H2O + Acetyl-CoA + Oxaloacetate → CoA + H+ + Citrate  (cytosol)
   Genes: nifV

3. citrate hydro-lyase (cis-aconitate-forming), EC 4.2.1.3, 4.2.1.4
   Citrate ⇌ H2O + cis-Aconitate  (cytosol)
   Genes: WP_262052849.1

4. isocitrate hydro-lyase (cis-aconitate-forming), EC 4.2.1.3
   Isocitrate ⇌ cis-Aconitate + H2O  (cytosol)
   Genes: WP_262052849.1

5. (S)-malate hydro-lyase (fumarate-forming), EC 4.2.1.2
   L-Malate ⇌ H2O + Fumarate  (cytosol)
   Genes: KNZ77_RS04965 or WP_262052795.1

6. 2-oxoglutarate:ferredoxin oxidoreductase (decarboxylating), EC 1.2.7.3
   CoA + 2-Oxoglutarate + 2 Oxidizedferredoxin → CO2 + H+ + Succinyl-CoA + 2 Reducedferredoxin  (cytosol)
   Genes: KNZ77_RS01120 or KNZ77_RS11935 or KNZ77_RS10760 or KNZ77_RS10745 or KNZ77_RS01135 or WP_003416670.1 or vorB or KNZ77_RS01125 or vorB or KNZ77_RS01130 or WP_003416668.1 or WP_262052242.1

Genes: WP_262053209.1, WP_262052868.1, KNZ77_RS04965, WP_262052795.1, WP_262052849.1, nifV, KNZ77_RS01120, KNZ77_RS11935, KNZ77_RS10760, KNZ77_RS10745, KNZ77_RS01135, WP_003416670.1, vorB, KNZ77_RS01125, KNZ77_RS01130, WP_003416668.1, WP_262052242.1